Path2Models BMID000000140324: Pantothenate and CoA biosynthesis
Organism: Thermoproteus uzoniensis (strain 768-20)
13 reactions and 11 genes.
The model assigns no subsystems; reactions are grouped by the KEGG pathway of their KEGG reaction, so a group may be only a fragment of its pathway. Arrows are two-way because the pipeline did not curate directions.

- H(+) + 2 pyruvate <=> CO(2) + 2-acetyllactate in the intracellular. pyruvate:pyruvate acetaldehydetransferase (decarboxylating) (EC 2.2.1.6, 4.1.3.18), encoded by ilvB or TUZN_RS06240.
- H(+) + 2-acetyllactate + NADPH <=> NADP(+) + 2,3-dihydroxy-3-methylbutanoate in the intracellular. 2,3-Dihydroxy-3-methylbutanoate:NADP+ oxidoreductase (isomerizing) (EC 1.1.1.86), encoded by ilvC.
- 2,3-dihydroxy-3-methylbutanoate <=> H2O + 3-methyl-2-oxobutanoate in the intracellular. 2,3-Dihydroxy-3-methylbutanoate hydro-lyase (EC 4.2.1.9), encoded by ilvD.
- 3-methyl-2-oxobutanoate + L-glutamate <=> L-valine zwitterion + 2-oxoglutarate in the intracellular. L-Valine:2-oxoglutarate aminotransferase (EC 2.6.1.42, 2.6.1.6), encoded by TUZN_RS06250.
- (6R)-5,10-methylenetetrahydrofolate + H2O + 3-methyl-2-oxobutanoate <=> (6S)-5,6,7,8-tetrahydrofolate + 2-dehydropantoate in the intracellular. 5,10-Methylenetetrahydrofolate:3-methyl-2-oxobutanoate hydroxymethyltransferase (EC 2.1.2.11), encoded by panB.
- H(+) + NADPH + 2-dehydropantoate <=> NADP(+) + (R)-pantoate in the intracellular. (R)-Pantoate:NADP+ 2-oxidoreductase (EC 1.1.1.169), encoded by TUZN_RS06425.
- H(+) + (R)-4-phosphonatopantoate + ADP <=> ATP + (R)-pantoate in the intracellular. ATP:(R)-pantoate 4-phosphotransferase (EC 2.7.1.169), encoded by TUZN_RS06430.
- H(+) + N-[(R)-4-phosphonatopantothenoyl]-L-cysteinate <=> CO(2) + D-pantetheine 4'-phosphate in the intracellular. N-[(R)-4'-Phosphopantothenoyl]-L-cysteine carboxy-lyase (EC 4.1.1.36), encoded by coaBC.
- H(+) + ATP + D-pantetheine 4'-phosphate <=> diphosphate(3-) + 3'-dephospho-CoA(2-) in the intracellular. ATP:pantetheine-4'-phosphate adenylyltransferase (EC 2.7.7.3), encoded by TUZN_RS01985.
- H2O + 3'-dephospho-CoA(2-) <=> 2 H(+) + AMP + D-pantetheine 4'-phosphate in the intracellular. Dephospho-CoA nucleotidohydrolase (EC 3.6.1.9), encoded by TUZN_RS01985.
- H(+) + diphosphate(3-) + AMP + N-[(R)-4-phosphonatopantothenoyl]-L-cysteinate <=> ATP + (R)-4'-phosphopantothenate + L-cysteine zwitterion in the intracellular. (R)-4'-Phosphopantothenate:L-cysteine ligase (EC 6.3.2.5), encoded by coaBC.
- (R)-4'-phosphopantothenate + L-cysteine zwitterion + CTP(3-) <=> H(+) + diphosphate(3-) + CMP + N-[(R)-4-phosphonatopantothenoyl]-L-cysteinate in the intracellular. (R)-4'-Phosphopantothenate:L-cysteine ligase (EC 6.3.2.5), encoded by coaBC.
- H(+) + diphosphate(3-) + AMP + (R)-4'-phosphopantothenate <=> beta-alanine zwitterion + (R)-4-phosphonatopantoate + ATP in the intracellular. (R)-4-phosphopantoate:beta-alanine ligase (AMP-forming) (EC 6.3.2.36), encoded by TUZN_RS06435.

Genes: TUZN_RS06250, ilvD, ilvB, TUZN_RS06240, coaBC, TUZN_RS06425, panB, ilvC, TUZN_RS01985, TUZN_RS06435, TUZN_RS06430